Path2Models BMID000000141014: Chlorocyclohexane and chlorobenzene degradation
Organism: Enterobacter asburiae (strain LF7a)
11 reactions and 4 genes.
The model assigns no subsystems; reactions are grouped by the KEGG pathway of their KEGG reaction, so a group may be only a fragment of its pathway. Arrows are two-way because the pipeline did not curate directions.

1. 4-carboxymethylenebut-2-en-4-olide lactonohydrolase (MNXR60298_i), EC 3.1.1.45
   H2O + trans-dienelactone <=> H(+) + maleylacetate  (intracellular)
   Genes: Entas_3673 or Entas_4246
   KEGG R06838

2. 4-Carboxymethylenebut-2-en-4-olide lactonohydrolase (MNXR10798_i), EC 3.1.1.45
   H2O + 4-carboxylatomethylenebut-2-en-4-olide <=> H(+) + maleylacetate  (intracellular)
   Genes: Entas_3673 or Entas_4246
   KEGG R03893

3. catechol:oxygen 1,2-oxidoreductase (MNXR16933_i), EC 1.13.11.1
   2 H(+) + 2-chloro-cis,cis-muconate(2-) <=> 3-chlorocatechol + dioxygen  (intracellular)
   Genes: Entas_2468
   KEGG R06839

4. catechol:oxygen 1,2-oxidoreductase (MNXR60295_i), EC 1.13.11.1
   H(+) + 2,3,5-trichloro-cis,cis-muconate(2-) <=> dioxygen + 3,4,6-trichlorocatechol  (intracellular)
   Genes: Entas_2468
   KEGG R06833

5. R04258 (MNXR15616_i), EC 1.13.11.1
   2 H(+) + 3-chloro-cis,cis-muconate(2-) <=> 4-chlorocatechol + dioxygen  (intracellular)
   Genes: Entas_2468
   KEGG R04258

6. tetrachlorocatechol:oxygen 1,2-oxidoreductase (MNXR61044_i), EC 1.13.11.1
   H(+) + tetrachloro-cis,cis-muconate(2-) <=> dioxygen + tetrachlorocatechol  (intracellular)
   Genes: Entas_2468
   KEGG R09134

7. 4-carboxymethylenebut-2-en-4-olide lactonohydrolase (MNXR60296_i), EC 3.1.1.45
   H2O + 2,5-dichloro-trans-dienelactone <=> H(+) + 2,5-dichloro-4-oxohex-2-enedioate(2-)  (intracellular)
   Genes: Entas_3673 or Entas_4246
   KEGG R06835

8. R05511 (MNXR16163_i), EC 3.1.1.45
   H2O + cis-2-chloro-4-carboxylatomethylenebut-2-en-1,4-olide <=> H(+) + 2-chloromaleylacetate  (intracellular)
   Genes: Entas_3673 or Entas_4246
   KEGG R05511

9. R05390 (MNXR16060_i), EC 5.5.1.1
   H(+) + 3-chloro-cis,cis-muconate(2-) <=> CO(2) + Cl(-) + protoanemonin  (intracellular)
   Genes: Entas_2470
   KEGG R05390

10. Protoanemonin lactonohydrolase (MNXR41907_i), EC 3.1.1.45
   H2O + protoanemonin <=> H(+) + cis-Acetylacrylate  (intracellular)
   Genes: Entas_3673 or Entas_4246
   KEGG R05510

11. 2,3,5-trichlorodienelactone lactonohydrolase (MNXR61046_i), EC 3.1.1.45
   H2O + 2,3,5-Trichlorodienelactone <=> H(+) + 2,3,5-trichloromaleylacetic acid  (intracellular)
   Genes: Entas_3673 or Entas_4246
   KEGG R09136